FNEF8-bin_29_2_model_KBase_model (celawson87/reverseEcology): Taurine and hypotaurine metabolism
Organism: an organism or community that the file does not name
5 reactions and 5 genes.
The model file names no subsystems; reactions are grouped by the subsystem or pathway that their identifiers have in BiGG, VMH, KEGG or MetaCyc, so a group may be only a fragment of its pathway.

- H+ + L-Cysteate <=> CO2 + Taurine in the cytosol_0. 3 Sulfo L alanine carboxy lyase taurine forming (EC 4.1.1.-, 4.1.1.15, 4.1.1.29), encoded by FNEF8-bin_29_2.genome.CDS.4353.
- L-Arginine + Taurine <=> Ornithine + Taurocyamine in the cytosol_0. L-arginine:taurine amidinotransferase (EC 2.1.4.1), encoded by FNEF8-bin_29_2.genome.CDS.3498.
- ATP + Acetate <=> ADP + Acetylphosphate in the cytosol_0. ATP:acetate phosphotransferase (EC 2.7.2.1, 2.7.2.15), encoded by FNEF8-bin_29_2.genome.CDS.3895.
- Phosphate + Acetyl-CoA <=> CoA + Acetylphosphate in the cytosol_0. acetyl CoA phosphate acetyltransferase (EC 2.3.1.8), encoded by FNEF8-bin_29_2.genome.CDS.3896.
- Phosphate + Sulfoacetaldehyde <=> Sulfite + Acetylphosphate in the cytosol_0. acetyl phosphate sulfite S acetyltransferase acyl phosphate hydrolysing 2 oxoethyl forming (EC 2.3.3.15), encoded by FNEF8-bin_29_2.genome.CDS.3968.